Propanoate metabolism in Salmonella enterica subsp enterica serovar Enteritidis str CDC 2010K 1559
Subsystem of AGORA2 Salmonella enterica subsp enterica serovar Enteritidis str CDC 2010K 1559, a genome-scale metabolic model of Salmonella enterica subsp enterica serovar Enteritidis str CDC 2010K 1559, version 2.01. It holds 11 reactions and 17 genes.

1. S Propane 1 2 diol dehydratase, EC 4.2.1.28
   (S)-propane-1,2-diol => H2O + Propanal  (cytosol)
   Genes: SEEE1559_RS39150 or SEEE1559_RS39140 or SEEE1559_RS39145
   MetaNetX MNXR7633

2. Acetoacetyl Coenzyme A:Acetate Coa-Transferase, EC 6.2.1.16
   Acetoacetate + ATP + CoA => Acetoacetyl-CoA + AMP + Diphosphate  (cytosol)
   Genes: unknown gene and SEEE1559_RS40700
   Rhea 16120; KEGG R01357; MetaNetX MNXR95136

3. 2-Oxobutanoate formate lyase, EC 2.3.1.54
   2-Oxobutanoate + CoA => Formate + Propanoyl-CoA  (cytosol)
   Genes: (SEEE1559_RS27670 or SEEE1559_RS32225 or SEEE1559_RS31290 or SEEE1559_RS43050) or SEEE1559_RS31290
   MetaNetX MNXR3938

4. 2-Methylcitrate Synthase, EC 2.3.3.5
   H2O + Oxaloacetate + Propanoyl-CoA => 2-methylcitrate(3-) + CoA + H+  (cytosol)
   Genes: SEEE1559_RS44625
   Rhea 23783; KEGG R00931; MetaNetX MNXR101417

5. 2-methylcitrate dehydratase, EC 4.2.1.79
   2-methylcitrate(3-) => (Z)-but-2-ene-1,2,3-tricarboxylate + H2O  (cytosol)
   Genes: SEEE1559_RS44630
   MetaNetX MNXR33677

6. 2-methylisocitrate dehydratase, EC 4.2.1.99
   (Z)-but-2-ene-1,2,3-tricarboxylate + H2O => (2S,3R)-3-hydroxybutane-1,2,3-tricarboxylate  (cytosol)

7. methylisocitrate lyase, EC 4.1.3.30
   (2S,3R)-3-hydroxybutane-1,2,3-tricarboxylate <=> Pyruvate + Succinate  (cytosol)
   Genes: SEEE1559_RS44620
   MetaNetX MNXR3442

8. Phosphate acetyltransferase, EC 2.3.1.8
   phosphate + Propanoyl-CoA => CoA + Propanoyl phosphate  (cytosol)
   Genes: SEEE1559_RS25670
   MetaNetX MNXR4501

9. Propionate kinase, EC 2.7.2.1
   ADP + Propanoyl phosphate <=> ATP + Propionate  (cytosol)
   Genes: (SEEE1559_RS25675 or SEEE1559_RS31285) or SEEE1559_RS31285 or SEEE1559_RS39065
   MetaNetX MNXR4375

10. Acetate Coenzyme A Ligase (ADP-Forming), EC 6.2.1.13
   ATP + CoA + Propionate => ADP + phosphate + Propanoyl-CoA  (cytosol)
   Genes: SEEE1559_RS38845 and SEEE1559_RS44635
   MetaNetX MNXR95221

11. Acetyl Coenzyme A Synthase (Propionate), EC 6.2.1.17
   ATP + CoA + Propionate => AMP + Propanoyl-CoA + Diphosphate  (cytosol)
   Genes: SEEE1559_RS44635
   MetaNetX MNXR95222